A KEGG organism pathway
Organism: Pantoea sp. SOD02 (Prokaryotes > Bacteria > Enterobacteria > Pantoea)
Genes are placed on KEGG's reference pathway by orthology. The organism may not use every step.
Only part of this genome's gene assignments is listed here.

Genes
* ffs (NR302_05140): signal recognition particle 4.5S RNA [K01983]
* secA (NR302_03715): preprotein translocase subunit SecA [K03070; EC 7.4.2.8]
* secB (NR302_18965): preprotein translocase subunit SecB [K03071]
* secE (NR302_01110): preprotein translocase subunit SecE [K03073]
* secF (NR302_04900): preprotein translocase subunit SecF [K03074]
* secG (NR302_02575): preprotein translocase subunit SecG [K03075]
* secY (NR302_17635): preprotein translocase subunit SecY [K03076]
* lepB (NR302_14265): signal peptidase I [K03100; EC 3.4.21.89]
* lspA (NR302_03475): signal peptidase II [K03101; EC 3.4.23.36]
* ffh (NR302_14745): signal recognition particle subunit SRP54 [K03106; EC 3.6.5.4]
* ftsY (NR302_01385): fused signal recognition particle receptor [K03110]
* tatA (NR302_00975): sec-independent protein translocase protein TatA [K03116]
* tatB (NR302_00980): sec-independent protein translocase protein TatB [K03117]
* tatC (NR302_00985): sec-independent protein translocase protein TatC [K03118]
* yajC (NR302_04890): preprotein translocase subunit YajC [K03210]
* yidC (NR302_19660): YidC/Oxa1 family membrane protein insertase [K03217]
* tatE (NR302_05570): sec-independent protein translocase protein TatE [K03425]
* secM (NR302_03710): secretion monitor [K13301]

The pathway described above: Protein export - Pantoea sp. SOD02
KEGG pathway panz03060
Class: Genetic Information Processing > Folding, sorting and degradation

The protein export is the active transport of proteins from the cytoplasm to the exterior of the cell, or to the periplasmic compartment in Gram-negative bacteria. The sec dependent pathway is the general protein export system that transports newly synthesized proteins into or across the cell membrane. The translocation channel is formed from a conserved trimeric membrane protein complex, called the Sec61/SecY complex. The twin-arginine translocation (Tat) pathway is another protein transport system that transports folded proteins in bacteria, archaea, and chloroplasts. Many Tat systems comprise three functionally different membrane proteins, TatA, TatB, and TatC, but TatA and TatE seem to have overlapping functions, with TatA having by far the more important role.
